Pathway: Cell cycle - Caulobacter - Sphingopyxis sp. FD7
KEGG pathway spfd04112
Organism: Sphingopyxis sp. FD7 (Prokaryotes > Bacteria > Alphaproteobacteria > Sphingopyxis)
Projected from a reference pathway through KEGG orthologs, so not all of it need apply to this organism.
Only part of this genome's gene assignments is listed here.
Class: Cellular Processes > Cell growth and death

## Interactions and regulation (reference wiring, genes placed by orthology)
* Key: -> activation, -| inhibition, => induced expression, =| repressed expression, --- binding, -+- dissociation, ..> indirect effect, -/- lost interaction, ... state change.
* dnaA => SPYCA_1398 [gcrA]; SPYCA_1810 [dnaB]
* SPYCA_1398 [gcrA] =| SPYCA_1810 [dnaB]
* SPYCA_2930 [divK] -| SPYCA_1859 [cckA]
* SPYCA_1859 [cckA] -> SPYCA_1874 [chpT] (phosphorylation)
* SPYCA_1874 [chpT] -| SPYCA_1260 [cpdR] (phosphorylation)
* the complex of clpP + clpX -| SPYCA_1260 [cpdR]

## Genes
* SPYCA_1775: ATP-dependent Lon protease [K01338; EC 3.4.21.53]
* clpP (SPYCA_3392): ATP-dependent Clp protease, protease subunit [K01358; EC 3.4.21.92]
* dnaA (SPYCA_0001): chromosomal replication initiator protein [K02313]
* SPYCA_1810: replicative DNA helicase [K02314; EC 5.6.2.3]
* murG (SPYCA_0649): UDP-N-acetylglucosamine--N-acetylmuramyl-(pentapeptide) pyrophosphoryl-undecaprenol N-acetylglucosamine transferase [K02563; EC 2.4.1.227]
* SPYCA_0655: cell division protein FtsZ [K03531]
* clpX (SPYCA_3391): ATP-dependent Clp protease ATP-binding subunit ClpX [K03544]
* SPYCA_0648: peptidoglycan glycosyltransferase [K03588; EC 2.4.99.28]
* SPYCA_0653: cell division protein FtsQ [K03589]
* SPYCA_0654: cell division protein FtsA [K03590]
* SPYCA_1637: aspartyl protease family protein [K06985]
* SPYCA_2930: two-component system, cell cycle response regulator DivK [K11443]
* SPYCA_0569: regulator of sigma E protease [K11749; EC 3.4.24.-]
* SPYCA_1398: GcrA cell cycle regulator [K13583]
* SPYCA_1859: two-component system, cell cycle sensor histidine kinase and response regulator CckA [K13587; EC 2.7.13.3]
* SPYCA_1874: histidine phosphotransferase ChpT [K13588]
* SPYCA_1260: two-component system, cell cycle response regulator CpdR [K13589]
